Cofactor and Prosthetic Group Biosynthesis in Bacillus subtilis subsp. subtilis str. 168
Subsystem of al1_transposed_filled_constrained (YahyaFarooqi/AntiGEM), a genome-scale metabolic model of Bacillus subtilis subsp. subtilis str. 168. It holds 24 reactions and 24 genes.
The model file names no subsystems; reactions are grouped by the subsystem or pathway that their identifiers have in BiGG, VMH, KEGG or MetaCyc, so a group may be only a fragment of its pathway.

1. 4-amino-4-deoxychorismate synthase (ADCS), EC 2.6.1.85
   Chorismate + L-Glutamine => 4-amino-4-deoxychorismate + L-Glutamate  (cytosol)
   Genes: pabB [BSU00740] and pabA [BSU00750]
   Rhea 11672, 11675; KEGG R01716; MetaNetX MNXR95440

2. 4-aminobenzoate synthase (ADCL), EC 4.1.3.38
   4-amino-4-deoxychorismate => 4-Aminobenzoate + H+ + Pyruvate  (cytosol)
   Genes: pabC [BSU00760]
   Rhea 16201, 16203; KEGG R05553; MetaNetX MNXR95436

3. 1-deoxy-D-xylulose 5-phosphate synthase (DXPS), EC 2.2.1.7
   Glyceraldehyde 3-phosphate + H+ + Pyruvate => CO2 + 1-deoxy-D-xylulose 5-phosphate  (cytosol)
   Genes: dxs [BSU24270]
   Rhea 12605, 12607; KEGG R05636; MetaNetX MNXR97831 Closed in the default model.

4. 1-deoxy-D-xylulose reductoisomerase (DXPRIi), EC 1.1.1.267
   1-deoxy-D-xylulose 5-phosphate + H+ + NADPH => 2-C-methyl-D-erythritol 4-phosphate + NADP+  (cytosol)
   Genes: dxr [BSU16550]
   Rhea 13720, 13717; KEGG R05688; MetaNetX MNXR97830 Closed in the default model.

5. 2-C-methyl-D-erythritol 4-phosphate cytidylyltransferase (MEPCT), EC 2.7.7.60
   2-C-methyl-D-erythritol 4-phosphate + CTP + H+ => 4-(cytidine 5'-diphospho)-2-C-methyl-D-erythritol + Diphosphate  (cytosol)
   Genes: ispD [BSU00900]
   Rhea 13430, 13429; KEGG R05633; MetaNetX MNXR96807 Closed in the default model.

6. 4-(cytidine 5'-diphospho)-2-C-methyl-D-erythritol kinase (CDPMEK), EC 2.7.1.148
   4-(cytidine 5'-diphospho)-2-C-methyl-D-erythritol + ATP => 2-phospho-4-(cytidine 5'-diphospho)-2-C-methyl-D-erythritol + ADP + H+  (cytosol)
   Genes: ispE [BSU00460]
   Rhea 18437, 18440; KEGG R05634; MetaNetX MNXR96558 Closed in the default model.

7. 2-C-methyl-D-erythritol 2,4-cyclodiphosphate synthase (MECDPS), EC 4.6.1.12
   2-phospho-4-(cytidine 5'-diphospho)-2-C-methyl-D-erythritol => 2-C-methyl-D-erythritol 2,4-cyclodiphosphate + CMP  (cytosol)
   Genes: ispF [BSU00910]
   Rhea 23864, 23867; KEGG R05637; MetaNetX MNXR101424 Closed in the default model.

8. 2C-methyl-D-erythritol 2,4 cyclodiphosphate dehydratase (MECDPDH2)
   2-C-methyl-D-erythritol 2,4-cyclodiphosphate + NADH => 1-hydroxy-2-methyl-2-(E)-butenyl 4-diphosphate + H2O + NAD+  (cytosol)
   Genes: ispG [BSU25070]
   MetaNetX MNXR101448 Closed in the default model.

9. 1-hydroxy-2-methyl-2-(E)-butenyl 4-diphosphate reductase (dmpp) (DMPPS), EC 1.17.1.2
   1-hydroxy-2-methyl-2-(E)-butenyl 4-diphosphate + H+ + NADH => Dimethylallyl diphosphate + H2O + NAD+  (cytosol)
   Genes: ispH [BSU25160]
   MetaNetX MNXR97524 Closed in the default model.

10. Dimethylallyltranstransferase (DMATT), EC 2.5.1.1
   Dimethylallyl diphosphate + Isopentenyl diphosphate => Geranyl diphosphate + Diphosphate  (cytosol)
   Genes: ispA [BSU24280]
   Rhea 22410, 22409; KEGG R01658; MetaNetX MNXR97512 Closed in the default model.

11. Geranyltranstransferase (GRTT), EC 2.5.1.10
   Geranyl diphosphate + Isopentenyl diphosphate => Farnesyl diphosphate + Diphosphate  (cytosol)
   Genes: ispA [BSU24280]
   Rhea 19361, 19364; KEGG R02003; MetaNetX MNXR99634 Closed in the default model.

12. 1-hydroxy-2-methyl-2-(E)-butenyl 4-diphosphate reductase (ipdp) (IPDPS), EC 1.17.1.2
   1-hydroxy-2-methyl-2-(E)-butenyl 4-diphosphate + H+ + NADH => H2O + Isopentenyl diphosphate + NAD+  (cytosol)
   Genes: ispH [BSU25160]
   MetaNetX MNXR100874 Closed in the default model.

13. Dihydrofolate synthase (DHFS), EC 6.3.2.12, 6.3.2.17
   ATP + Dihydropteroate + L-Glutamate => ADP + 7,8-Dihydrofolate + H+ + Phosphate  (cytosol)
   Genes: folC [BSU28080]
   Rhea 23585, 23587; KEGG R02237; MetaNetX MNXR140043

14. Dihydrofolate reductase (DHFR), EC 1.5.1.3
   7,8-Dihydrofolate + H+ + NADPH => NADP+ + 5,6,7,8-Tetrahydrofolate  (cytosol)
   Genes: dfrA [BSU21810]
   Rhea 15010, 15009; KEGG R00939; MetaNetX MNXR97401

15. L-aspartate oxidase (ASPO6), EC 1.4.3.16
   L-Aspartate + O2 => Hydrogen peroxide + H+ + Iminoaspartate  (cytosol)
   Genes: nadB [BSU27870]
   Rhea 25879, 25878; KEGG R00481; MetaNetX MNXR96094

16. Quinolinate synthase (QULNS), EC 2.5.1.72
   Dihydroxyacetone phosphate + Iminoaspartate => 2 H2O + Phosphate + Quinolinate  (cytosol)
   Genes: nadA [BSU27850]
   Rhea 25889, 25891; KEGG R04292; MetaNetX MNXR103400

17. Nicotinate-nucleotide diphosphorylase (carboxylating) (NNDPR), EC 2.4.2.19
   2 H+ + 5-Phospho-alpha-D-ribose 1-diphosphate + Quinolinate => CO2 + Nicotinate D-ribonucleotide + Diphosphate  (cytosol)
   Genes: nadC [BSU27860]
   Rhea 12735, 12733; KEGG R03348; MetaNetX MNXR101980

18. GTP cyclohydrolase I (GTPCI), EC 3.5.4.16
   GTP + H2O => 2-Amino-4-hydroxy-6-(erythro-1,2,3-trihydroxypropyl)dihydropteridine triphosphate + Formate + H+  (cytosol)
   Genes: folEA [BSU22780]
   Rhea 17476, 17473; KEGG R00424; MetaNetX MNXR100453

19. NAD kinase (NADK), EC 2.7.1.23
   ATP + NAD+ => ADP + H+ + NADP+  (cytosol)
   Genes: ppnKA [BSU11610]
   Rhea 18631, 18632; KEGG R00104; MetaNetX MNXR101882

20. NAD synthase (nh3) (NADS1), EC 6.3.5.1, 6.3.1.5
   ATP + Deamino-NAD+ + Ammonium => AMP + H+ + NAD+ + Diphosphate  (cytosol)
   Genes: nadE [BSU03130]
   Rhea 21188, 21190; KEGG R00189; MetaNetX MNXR101897

21. O-succinylbenzoate-CoA synthase (SUCBZS), EC 4.2.1.113
   2-Succinyl-6-hydroxy-2,4-cyclohexadiene-1-carboxylate => H2O + O-Succinylbenzoate  (cytosol)
   Genes: menC [BSU30780]
   Rhea 10196, 10199; KEGG R04031; MetaNetX MNXR108605 Closed in the default model.

22. O-succinylbenzoate-CoA ligase (SUCBZL), EC 6.2.1.26
   ATP + CoA + O-Succinylbenzoate => AMP + Diphosphate + O-Succinylbenzoyl-CoA  (cytosol)
   Genes: menE [BSU30790]
   Rhea 17012, 17011; KEGG R04030; MetaNetX MNXR104612 Closed in the default model.

23. Naphthoate synthase (NPHS), EC 4.1.3.36
   O-Succinylbenzoyl-CoA => CoA + 1,4-Dihydroxy-2-naphthoate  (cytosol)
   Genes: menB [BSU30800]
   Rhea 15526, 15528; KEGG R04150; MetaNetX MNXR102012 Closed in the default model.

24. Isochorismate synthase (ICHORS), EC 5.4.4.2
   Chorismate => Isochorismate  (cytosol)
   Genes: menF [BSU30830] or dhbC [BSU31990]
   Rhea 18986, 18985; KEGG R01717; MetaNetX MNXR100784

Genes: pabC, pabB, pabA, nadB, ispE, dfrA, folC, ispA, ispH, folEA, dxr, dxs, ispF, ppnKA, nadE, ispG, ispD, nadC, menB, nadA, menE, menC, menF, dhbC